Bacteroides fragilis 638R (maitevs/proyecto_redes), a genome-scale metabolic model of Bacteroides fragilis 638R: subsystems with one or two reactions
The model file names no subsystems; reactions are grouped by the subsystem or pathway that their identifiers have in BiGG, VMH, KEGG or MetaCyc, so a group may be only a fragment of its pathway.

Murein Recycling
1. N-Acetylglucosamine Kinase, EC 2.7.1.59
   N-acetyl-D-glucosamine + ATP-energy -> N-acetyl-D-glucosamine 6-phosphate(2-) + ADP + Proton  (cytosol)

Selenoamino acid metabolism
1. Adenylyl-Selenate Kinase, EC 2.7.1.25
   Adenylylselenate + ATP-energy -> 3-Phosphoadenylylselenate + ADP + Proton  (cytosol)
   Genes: 862962.26.peg.1685

Anaplerotic Reactions
1. Malic Enzyme (NADP), EC 1.1.1.40
   (S)-Malate + Nicotinamide adenine dinucleotide phosphate -> Carbon dioxide + Nicotinamide adenine dinucleotide phosphate - reduced + Pyruvate  (cytosol)
   Genes: 862962.26.peg.3565
2. Inorganic Diphosphatase, EC 3.6.1.1
   Water + Diphosphate -> Proton + 2 Hydrogenphosphate  (cytosol)

Methylglyoxal Metabolism
1. Methylglyoxal Synthase, EC 4.2.3.3
   Dihydroxyacetone phosphate -> Methylglyoxal + Hydrogenphosphate  (cytosol)
   Genes: 862962.26.peg.3845
2. Lactoylglutathione Lyase, EC 4.4.1.5
   Reduced glutathione + Methylglyoxal -> (R)-S-lactoylglutathionate(1-)  (cytosol)
   Genes: 862962.26.peg.1476

Nucleotides
1. Sulfate Adenylyltransferase, EC 2.7.7.4
   ATP-energy + Proton + Sulfate -> 5-adenylyl sulfate(2-) + Diphosphate  (cytosol)
   Genes: 862962.26.peg.1686 or 862962.26.peg.1687

Bile acid synthesis
1. RE2112
   Cholate + Water + Nicotinamide adenine dinucleotide phosphate -> Deoxycholic acid + Proton + Nicotinamide adenine dinucleotide phosphate - reduced + O2  (cytosol)

Pyrimidine metabolism
1. Urik3, EC 2.7.1.48
   ITP(3-) + Uridine -> Proton + IDP(3-) + UMP  (cytosol)
   Genes: 862962.26.peg.4421 or 862962.26.peg.3136

Purine synthesis
1. Phosphoribosylglycinamide synthetase
   ATP-energy + Glycine + 5-Phospho-beta-D-ribosylamine -> ADP + N1-(5-Phospho-D-ribosyl)glycinamide + Proton + Hydrogenphosphate  (cytosol)
   Genes: 862962.26.peg.82
2. Phosphoribosylglycinamide formyltransferase, irreversible
   10-Formyltetrahydrofolate + N1-(5-Phospho-D-ribosyl)glycinamide -> N2-Formyl-N1-(5-phospho-D-ribosyl)glycinamide + Proton + 5,6,7,8-Tetrahydrofolate  (cytosol)
   Genes: 862962.26.peg.170 or 862962.26.peg.2327

Valine, leucine and isoleucine degradation
1. 2-oxoisovalerate dehydrogenase (acylating; 4-methyl-2-oxopentaoate), EC 1.2.1, 1.2.1.25
   4-methyl-2-oxopentanoate + Coenzyme A + Nicotinamide adenine dinucleotide <-> Carbon dioxide + Isovaleryl-CoA + Nicotinamide adenine dinucleotide - reduced  (cytosol)
2. 2-oxoisovalerate dehydrogenase (acylating; 3-methyl-2-oxopentanoate), EC 1.2.1, 1.2.1.25
   3-methyl-2-oxopentanoate + Coenzyme A + Nicotinamide adenine dinucleotide -> (R)2-methylbutyrylCoA + Carbon dioxide + Nicotinamide adenine dinucleotide - reduced  (cytosol)

Cofactor biosynthesis: Vitamin B12
1. Precorrin-8X methylmutase, EC 5.4.99.61
   Proton + Precorrin 8 -> Hydrogenobyrinate  (cytosol)
   Genes: 862962.26.peg.2574

Central Metabolism
1. Pyruvate,phosphate dikinase., EC 2.7.9.1
   ATP-energy + Hydrogenphosphate + Pyruvate -> AMP + Proton + Phosphoenolpyruvate + Diphosphate  (cytosol)
   Genes: 862962.26.peg.2638

Lysine metabolism
1. L,L-diaminopimelate aminotransferase
   LL-2,6-Diaminoheptanedioate + 2-Oxoglutarate <-> L-glutamate + Proton + Water + 2,3,4,5-Tetrahydrodipicolinate  (cytosol)
   Genes: 862962.26.peg.2750
2. L-2-Amino-6-oxopimelate conversion to 2,3,4,5-Tetrahydrodipicolinate (spontaneous)
   L-2-Amino-6-oxopimelate -> Proton + Water + 2,3,4,5-Tetrahydrodipicolinate  (cytosol)

Energy Production and Conversion
1. Pyruvatethiamin diphosphate acetaldehydetransferase
   Proton + Pyruvate + Thiamine diphosphate -> Carbon dioxide + Hydroxy ethyl Thiamin diphosphate  (cytosol)
   Genes: 862962.26.peg.2667 or (862962.26.peg.3718 and 862962.26.peg.3719)

Aminosugars metabolism
1. Hexosaminidase, EC 3.2.1.52
   N,N-diacetylchitobiose + Water <-> 2 N-acetyl-D-glucosamine  (cytosol)
   Genes: 862962.26.peg.578 or 862962.26.peg.1741 or 862962.26.peg.2293 or 862962.26.peg.4282 or 862962.26.peg.3213 or 862962.26.peg.3221 or 862962.26.peg.3832 or 862962.26.peg.390 or 862962.26.peg.1737 or 862962.26.peg.1743 or 862962.26.peg.1037 or 862962.26.peg.3210 or 862962.26.peg.736 or 862962.26.peg.577
2. UDP-N-Acetylglucosamine 4-Epimerase, EC 5.1.3.2, 5.1.3.7
   UDP-N-acetyl-alpha-D-glucosamine(2-) <-> UDP-N-acetyl-D-galactosamine(2-)  (cytosol)
   Genes: 862962.26.peg.2668 or 862962.26.peg.809 or 862962.26.peg.2659 or 862962.26.peg.1461 or 862962.26.peg.1460 or 862962.26.peg.1903 or 862962.26.peg.1577 or 862962.26.peg.1462 or 862962.26.peg.2680 or 862962.26.peg.3907

Teichoic acid biosynthesis
1. Glycerol-3-phosphate cytidylyltransferase, EC 2.7.7.39
   CTP + Glycerol 3-phosphate + Proton -> CDP-glycerol + Diphosphate  (cytosol)
   Genes: 862962.26.peg.1568
2. Trans-hexaprenyltranstransferase, EC 2.5.1.-
   All-trans-Hexaprenyl diphosphate + Isopentenyl diphosphate -> All-trans-Heptaprenyl diphosphate + Diphosphate  (cytosol)
   Genes: 862962.26.peg.91

One carbon pool by folate
1. Glycine cleavage complex, EC 2.1.2.10
   S-Aminomethyldihydrolipoylprotein + 5,6,7,8-Tetrahydrofolate -> Dihydrolipolprotein + 5,10-Methylenetetrahydrofolate + Ammonium  (cytosol)
   Genes: 862962.26.peg.4432 and 862962.26.peg.1319

Amino acids and related molecules
1. Histidinol-phosphate aminotransferase (EC 2.6.1.9)
   2-Oxoglutarate + L-Histidinol phosphate <-> L-glutamate + 3-(Imidazol-4-yl)-2-oxopropyl phosphate  (cytosol)
   Genes: 862962.26.peg.3129

Tyrosine metabolism
1. Arogenate dehydrogenase (NAD+)
   L-Arogenate + Nicotinamide adenine dinucleotide <-> Carbon dioxide + Nicotinamide adenine dinucleotide - reduced + L-tyrosine  (cytosol)
   Genes: 862962.26.peg.3950
2. Phenylacetate-CoA ligase (hydroxyphenylacetate)
   4-hydroxyphenylacetate + ATP-energy + Coenzyme A <-> AMP + 4-Hydroxyphenylacetyl-CoA + Diphosphate  (cytosol)

Gluconeogenesis
1. Pyruvate dehydrogenase (dihydrolipoamide) reversible, EC 2.3.1.12, 2.3.1.168
   S-Acetyldihydrolipoamide + Coenzyme A <-> Acetyl-CoA + Dihydrolipoamide  (cytosol)
   Genes: 862962.26.peg.1642

Lipids
1. Di-trans,poly-cis-Decaprenyl-diphosphate:isopentenyl-diphosphate
   7 Isopentenyl diphosphate + Trans,trans,cis-geranylgeranyl diphosphate -> 7 Diphosphate + Undecaprenyl diphosphate  (cytosol)
   Genes: 862962.26.peg.529

Phenylalanine, tyrosine and tryptophan biosynthesis
1. Phosphoribosylanthranilate isomerase, EC 5.3.1.24
   N-(5-Phospho-D-ribosyl)anthranilate <-> 1-(2-Carboxyphenylamino)-1-deoxy-D-ribulose 5-phosphate  (cytosol)
   Genes: 862962.26.peg.2761
2. Anthranilate synthase 2, EC 4.1.3.27
   Chorismate + Ammonium -> Anthranilate + Proton + Water + Pyruvate  (cytosol)
   Genes: 862962.26.peg.2757 and 862962.26.peg.2758

Ubiquinone Biosynthesis
1. URFGTT, EC 2.1.1.163, 2.1.1.201
   2-Octaprenyl-6-methoxy-1,4-benzoquinone + S-Adenosyl-L-methionine -> 2-Octaprenyl-3-methyl-6-methoxy-1,4-benzoquinone + S-Adenosyl-L-homocysteine + Proton  (cytosol)

Biotin metabolism
1. Biotin-[acetyl-CoA-carboxylase] ligase, irreversible
   Biotinyl-5-AMP + Diphosphate -> ATP-energy + Biotin + Proton  (cytosol)
   Genes: 862962.26.peg.700
2. Biotin-carboxyl-carrier-protein carbon-dioxide ligase ADP-forming, irreversible
   Holocarboxylase (biotin covalent bound to Lys residue of apoC) + ATP-energy + Bicarbonate -> ADP + Carboxybiotin-carboxyl-carrier protein + Proton + Hydrogenphosphate  (cytosol)
   Genes: (862962.26.peg.3488 or 862962.26.peg.1634) and (862962.26.peg.1633 or 862962.26.peg.3487) and 862962.26.peg.700

Glyoxylate and dicarboxylate metabolism
1. 2-dehydro-3-deoxy-phosphogluconate aldolase, EC 4.1.3.16, 4.1.3.42
   4-hydroxy-2-oxoglutarate(2-) <-> Glyoxylate + Pyruvate  (cytosol)
   Genes: 862962.26.peg.2806 and 862962.26.peg.2806
2. Glycolate dehydrogenase (NAD)
   Glycolate + Nicotinamide adenine dinucleotide <-> Glyoxylate + Proton + Nicotinamide adenine dinucleotide - reduced  (cytosol)

Folate biosynthesis
1. Dihydroneopterin aldolase
   Dihydroneopterin -> 2-Amino-4-hydroxy-6-hydroxymethyl-7,8-dihydropteridine + Glycolaldehyde  (cytosol)
   Genes: 862962.26.peg.3842
2. Dihydropteroate synthase
   2-Amino-4-hydroxy-6-hydroxymethyl-7,8-dihydropteridine + 4-Aminobenzoate -> Dihydropteroate + Water  (cytosol)
   Genes: 862962.26.peg.470

Riboflavin metabolism
1. GTP cyclohydrolase II
   GTP + 3 Water -> 2,5-Diamino-6-hydroxy-4-(5-phosphoribosylamino)-pyrimidine + Formate + 2 Proton + Diphosphate  (cytosol)
   Genes: 862962.26.peg.608
2. Diaminohydroxyphosphoribosylaminopyrimidine deaminase
   2,5-Diamino-6-hydroxy-4-(5-phosphoribosylamino)-pyrimidine + Proton + Water -> 5-Amino-6-(5-phosphoribosylamino)uracil + Ammonium  (cytosol)
   Genes: 862962.26.peg.531 and 862962.26.peg.531

Cholesterol metabolism
1. Farnesyltranstransferase, EC 2.5.1.29
   Farnesyl diphosphate + Isopentenyl diphosphate -> 2-trans,6-trans,10-trans-geranylgeranyl diphosphate(3-) + Diphosphate  (cytosol)
   Genes: 862962.26.peg.91 or (862962.26.peg.91 or 862962.26.peg.3702)

N-Glycan biosynthesis
1. Farnesyltranstransferase (Trans, Trans, Cis-Geranylgeranyl Diphosphate-Generating), EC 2.5.1.-
   Farnesyl diphosphate + Isopentenyl diphosphate -> Diphosphate + Trans,trans,cis-geranylgeranyl diphosphate  (cytosol)
   Genes: 862962.26.peg.529

Peptidoglycan biosynthesis
1. Glutamine synthetase (uaagmda), EC 6.3.1.2
   ATP-energy + Ammonium + Undecaprenyl-diphospho-N-acetylmuramoyl-(N-acetylglucosamine)-L-ala-D-glu-meso-2,6-diaminopimeloyl-D-ala-D-ala -> ADP + Proton + Hydrogenphosphate + Undecaprenyl-diphospho-N-acetylmuramoyl-(N-acetylglucosamine)-L-alanyl-D-glutaminyl-meso-2,6-diaminopimeloyl-D-alanyl-D-alanine  (cytosol)
   Genes: 862962.26.peg.2407

Transport, extracellular
1. Hydrolysis of Glycylleucine, EC 3.4.11.2
   Glycylleucine + Water <-> Glycine + L-leucine  (cytosol)
   Genes: (862962.26.peg.3204 or 862962.26.peg.778) or 862962.26.peg.666 or (862962.26.peg.4196 or 862962.26.peg.2643)
2. Hydrolysis of Prolylglycine, EC 3.4.13.18
   Glycylproline + Water <-> Glycine + L-proline  (cytosol)
   Genes: (862962.26.peg.3204 or 862962.26.peg.778) or 862962.26.peg.666 or (862962.26.peg.4196 or 862962.26.peg.2643)

Alternate Carbon and Nitrogen source, Dipeptide Metabolism
1. Hydrolysis of Glycylphenylalanine, EC 3.4.11.2, 3.4.13
   Glycylphenylalanine + Water <-> Glycine + L-phenylalanine  (cytosol)
   Genes: (862962.26.peg.3204 or 862962.26.peg.778) or 862962.26.peg.666 or (862962.26.peg.4196 or 862962.26.peg.2643)

Nitrogen metabolism
1. Carboxylic Acid Dissociation
   Carbon dioxide + Water <-> Proton + Bicarbonate  (cytosol)
   Genes: 862962.26.peg.3253

Nucleotides and nucleic acids
1. NAD kinase (dTTP), EC 2.7.1.23
   DTTP + Nicotinamide adenine dinucleotide -> DTDP + Proton + Nicotinamide adenine dinucleotide phosphate  (cytosol)
   Genes: 862962.26.peg.3973

Purine metabolism
1. Nucleoside-Diphosphate Kinase (ATP:IDP), EC 2.7.4.6
   ATP-energy + IDP(3-) <-> ADP + ITP(3-)  (cytosol)
   Genes: 862962.26.peg.3965

Pyrimidine synthesis
1. Orotidine-5'-phosphate pyrophosphate phosphoribosyltransferase
   Orotate + 5-Phospho-alpha-D-ribose 1-diphosphate -> Orotidine 5-phosphate + Diphosphate  (cytosol)
   Genes: 862962.26.peg.534

CoA Biosynthesis
1. Phosphopantothenate-Cysteine Ligase, EC 6.3.2, 6.3.2.5
   D-4-Phosphopantothenate + ATP-energy + L-cysteine -> N-((R)-4-Phosphopantothenoyl)-L-cysteine + AMP + Proton + Diphosphate  (cytosol)
   Genes: 862962.26.peg.2953

ROS Detoxification
1. Superoxide Dismutase, EC 1.15.1.1
   2 Proton + 2 Superoxide -> Hydrogen peroxide + O2  (cytosol)
   Genes: 862962.26.peg.2618
2. Hydrogen-Peroxide:Hydrogen-Peroxide Oxidoreductase Ec:1.11.1.6
   2 Hydrogen peroxide -> 2 Water + O2  (cytosol)
   Genes: 862962.26.peg.1278

Cofactor and Prosthetic Group Metabolism
1. Hydrogen peroxide reductase (thioredoxin), EC 1.11.1.15, 1.11.1.16
   Hydrogen peroxide + Reduced thioredoxin -> 2 Water + Oxidized thioredoxin  (cytosol)
   Genes: 862962.26.peg.3117 or 862962.26.peg.1308 or 862962.26.peg.2339 or 862962.26.peg.2777 or 862962.26.peg.709

Thiamine metabolism
1. Thiamin Pyrophosphokinase (Ec 2.7.6.2)
   ATP-energy + Thiamin -> AMP + Proton + Thiamine diphosphate  (cytosol)
   Genes: 862962.26.peg.628

Sulfur metabolism
1. Thioredoxin reductase (EC 1.8.1.9)
   Proton + Nicotinamide adenine dinucleotide phosphate - reduced + Oxidized thioredoxin <-> Nicotinamide adenine dinucleotide phosphate + Reduced thioredoxin  (cytosol)
   Genes: 862962.26.peg.1036

Nicotinate and nicotinamide metabolism
1. NAPRTase, EC 2.4.2.11
   Proton + Nicotinate + 5-Phospho-alpha-D-ribose 1-diphosphate -> Nicotinate-D-ribonucleotide + Diphosphate  (cytosol)
   Genes: 862962.26.peg.3484

Purine catabolism
1. 5aizc decarboxylase
   5-amino-1-(5-phospho-D-ribosyl)imidazole-4-carboxylate + Proton -> 5-amino-1-(5-phospho-D-ribosyl)imidazole + Carbon dioxide  (cytosol)
   Genes: 862962.26.peg.4433

UREA CYCLE
1. Acetylornithine deacetylase, reversible
   N(2)-acetyl-L-ornithine + Water <-> Acetate + L-Ornithine  (cytosol)
   Genes: 862962.26.peg.380

Phosphonate and phosphinate metabolism
1. 2 aminoethylphosphonate pyruvate transaminase
   Pyruvate + 2-Aminoethylphosphonate -> L-alanine + Phosphonoacetaldehyde + Proton  (cytosol)
   Genes: 862962.26.peg.1890 or 862962.26.peg.3652

Alternate Carbon and Nitrogen source, Amines and Polyamines Metabolism
1. Choline sulfate sulfohydrolase, EC 3.1.6.6
   Choline sulfate + Water -> Choline + Proton + Sulfate  (cytosol)
   Genes: 862962.26.peg.67 or 862962.26.peg.881

Fatty Acid Degradation
1. Fatty-acid--CoA ligase (tetradecanoate)
   ATP-energy + Coenzyme A + Tetradecanoate (n-C14:0) <-> AMP + Diphosphate + Tetradecanoyl-CoA (n-C14:0CoA)  (cytosol)
   Genes: 862962.26.peg.4543 or 862962.26.peg.1876 or 862962.26.peg.2302 or 862962.26.peg.381 or 862962.26.peg.3849

Fatty acid activation
1. Fatty-Acid- Coenzyme A Ligase (Hexadecenoate)
   ATP-energy + Coenzyme A + Hexadecenoate (n-C16:1) <-> AMP + Palmitoleyl-CoA(4-) + Diphosphate  (cytosol)
   Genes: 862962.26.peg.4543 or 862962.26.peg.1876 or 862962.26.peg.2302 or 862962.26.peg.381 or 862962.26.peg.3849

Glycine, serine and threonine metabolism
1. Glycine-cleavage complex, EC 1.4.4.2
   Glycine + Proton + Lipoylprotein -> S-Aminomethyldihydrolipoylprotein + Carbon dioxide  (cytosol)
   Genes: 862962.26.peg.2183

Phenylalanine metabolism
1. L-arogenate:2-oxoglutarate aminotransferase
   L-Arogenate + Oxaloacetate <-> L-aspartate + Prephenate  (cytosol)
   Genes: 862962.26.peg.3948
2. Phenylacetate-CoA ligase
   ATP-energy + Coenzyme A + Phenylacetate <-> AMP + Phenylacetyl-CoA(4-) + Diphosphate  (cytosol)

Inositol phosphate metabolism
1. Myo-Inositol 3-Phosphatase, EC 3.1.3.25
   Water + 1D-myo-inositol 3-phosphate(2-) -> Myo-inositol + Hydrogenphosphate  (cytosol)
   Genes: 862962.26.peg.4460
2. Myo-Inositol 4-Phosphatase, EC 3.1.3.25
   Water + 1D-myo-inositol 4-phosphate(2-) -> Myo-inositol + Hydrogenphosphate  (cytosol)
   Genes: 862962.26.peg.4460

Vitamin B2 metabolism
1. 5-Nucleotidase (dTMP), EC 3.1.3.35, 3.1.3.5, 3.1.3.89
   Water + NMN -> Hydrogenphosphate + N-Ribosylnicotinamide  (cytosol)
   Genes: 862962.26.peg.576 or 862962.26.peg.575 or 862962.26.peg.2915 or 862962.26.peg.1862

Nitrate Reduction Pathway
1. Cytochrome c nitrite reductase
   6 Ferricytochrome c + 2 Water + Ammonium <-> 6 Ferrocytochrome C + 8 Proton + Nitrite  (cytosol)
   Genes: 862962.26.peg.434 or 862962.26.peg.424

aminophosphonate metabolism
1. Phosphonoacetaldehyde hydrolase
   Water + Phosphonoacetaldehyde -> Acetaldehyde + Hydrogenphosphate  (cytosol)
   Genes: 862962.26.peg.3653

Pentose and glucuronate interconversions
1. L-ribulose-5-phosphate 3-epimerase
   L-Ribulose 5-phosphate <-> L-Xylulose 5-phosphate  (cytosol)
   Genes: 862962.26.peg.3896
2. UDPglucoseNAD+ oxidoreductase
   Water + 2 Nicotinamide adenine dinucleotide + UDPglucose <-> 3 Proton + 2 Nicotinamide adenine dinucleotide - reduced + UDP-D-glucuronate  (cytosol)
   Genes: 862962.26.peg.4671 or 862962.26.peg.804 or 862962.26.peg.824 or 862962.26.peg.1557 or 862962.26.peg.1099 or 862962.26.peg.808 or 862962.26.peg.823 or 862962.26.peg.2453

LIPOATE METABOLISM
1. RE1944, EC 2.7.7.63, 6.3.1.20
   ATP-energy + Lipoate <-> Lipoyl-Adenosine-5-Monophosphate + Diphosphate  (cytosol)
   Genes: 862962.26.peg.1640

Aminobenzoate degradation
1. 4-Nitrophenyl phosphate phosphohydrolase
   Water + 4-nitrophenyl phosphate(2-) -> Proton + Hydrogenphosphate + 4-nitrophenolate  (cytosol)
   Genes: 862962.26.peg.504 or 862962.26.peg.1764 or 862962.26.peg.1069

Cell wall
1. Teichuronic acid n=45 unlinked GalNAc-GlcA repeated
   45 UDP-N-acetyl-D-galactosamine(2-) + 45 UDP-D-glucuronate <-> 45 Proton + Teichuronic acid (GlcA + GalNac, 45 repeating unit) + 45 UDP + 45 UMP  (cytosol)
   Genes: 862962.26.peg.826

Propanoate metabolism
1. Acetoacetyl Coenzyme A:Acetate Coa-Transferase, EC 6.2.1.16
   Acetoacetate + ATP-energy + Coenzyme A -> Acetoacetyl-CoA + AMP + Diphosphate  (cytosol)
   Genes: 862962.26.peg.4543 or 862962.26.peg.1876 or 862962.26.peg.2302 or 862962.26.peg.381 or 862962.26.peg.3849
2. Methylmalonyl-CoA mutase
   Succinyl-CoA <-> (R)-methylmalonyl-CoA(5-)  (cytosol)
   Genes: 862962.26.peg.3760

Coenzymes and prosthetic groups
1. 1,4-dihydroxy-2-naphthoate polyprenyltransferase
   2-Demethylmenaquinone 7 + Carbon dioxide + Nicotinamide adenine dinucleotide - reduced + Diphosphate -> 1,4-Dihydroxy-2-naphthoate + All-trans-Heptaprenyl diphosphate + Nicotinamide adenine dinucleotide  (cytosol)

Heme synthesis
1. Protoporphyrin hydrolase
   3 O2 + 2 Protoporphyrinogen IX -> 6 Water + 2 Protoporphyrin  (cytosol)
   Genes: 862962.26.peg.1978

Tryptophan metabolism
1. Tryptophanase (L-tryptophan) irreversible
   Water + L-tryptophan -> Indole + Ammonium + Pyruvate  (cytosol)
2. Tryptophan transaminase, EC 2.6.1.27
   2-Oxoglutarate + L-tryptophan <-> L-glutamate + Indolepyruvate  (cytosol)
   Genes: 862962.3.peg.3119

Heparan sulfate degradation
1. B-galactosidase (Lactulose)
   Water + Lactulose -> D-Fructose + D-Galactose  (cytosol)
   Genes: 817.1.2294_15.peg or 817.1.2462_12.peg or 817.1.2947_15.peg or 817.1.3510_12.peg or 817.1.731_15.peg

Transport, ABC system
1. Mannose transport via ABC transporter, periplasmatic
   ATP-energy [cytosol] + Water [cytosol] + D-Mannose [periplasm] -> ADP [cytosol] + Proton [cytosol] + D-Mannose [cytosol] + Hydrogenphosphate [cytosol]

Pyrimidine catabolism
1. DCMP deaminase irreversible
   DCMP + Water + Proton -> DUMP + Ammonium  (cytosol)
   Genes: 862962.26.peg.960

Alanine, aspartate and glutamate metabolism
1. L-aspartate 4-carboxy-lyase (L-alanine-forming), EC 4.1.1.12
   L-aspartate + Proton <-> L-alanine + Carbon dioxide  (cytosol)
   Genes: 817.1.4420.peg